One subsystem of 698955.3 (emmamglass/bacterialvaginosis_interactions), a genome-scale metabolic model of Gardnerella vaginalis 55152: 6 reactions and 5 genes.
The model file names no subsystems; reactions are grouped by the subsystem or pathway that their identifiers have in BiGG, VMH, KEGG or MetaCyc, so a group may be only a fragment of its pathway.
Gene identifiers with a prefix, such as gvg:HMPREF0421_20441, appear to be sequence matches in KEGG and can belong to other species.

1. 6-Methylthiopurine 5'-Monophosphate Ribonucleotide:Diphosphate Phospho-D-Ribosyltransferase, EC 2.4.2.8
   6-Methylmercaptopurine + PRPP <=> 6-Methylthioinosine-5'-monophosphate + PPi + H+  (cytosol)
   Genes: gvg:HMPREF0421_20441

2. 6-Thioinosine 5'-Monophosphate:Diphosphate Phospho-D-Ribosyltransferase, EC 2.4.2.8
   Mercaptopurine + PRPP <=> 6-Thioinosine 5'-monophosphate + PPi + H+  (cytosol)
   Genes: gvg:HMPREF0421_20441

3. 6-thioinosine 5'-monophosphate:NAD+ oxidoreductase, EC 1.1.1.205
   H2O + NAD + 6-Thioinosine 5'-monophosphate <=> 6-Thioxanthine 5'-monophosphate + NADH + H+  (cytosol)
   Genes: gvg:HMPREF0421_20943 or gvh:HMPREF9231_0768

4. 6-Thioxanthine 5'-Monophosphate:L-Glutamine Amido-Ligase (Amp-Forming), EC 6.3.5.2
   H2O + ATP + L-Glutamine + 6-Thioxanthine 5'-monophosphate <=> 6-Thioguanosine monophosphate + PPi + AMP + L-Glutamate + 3 H+  (cytosol)
   Genes: gvh:HMPREF9231_0973

5. 6-Thioguanosine Monophosphate:Diphosphate Phospho-D-Ribosyltransferase, EC 2.4.2.8
   Thioguanine + PRPP <=> 6-Thioguanosine monophosphate + PPi + H+  (cytosol)
   Genes: gvg:HMPREF0421_20441

6. 5-fluorouridine:phosphate alpha-D-ribosyltransferase, EC 2.4.2.3
   5-FU + Ribose 1-phosphate => 5-Fluorouridine + Phosphate  (cytosol)
   Genes: psyt:DSAG12_03462

Genes: gvg:HMPREF0421_20441, psyt:DSAG12_03462, gvg:HMPREF0421_20943, gvh:HMPREF9231_0768, gvh:HMPREF9231_0973

Subsystem: Drug metabolism - other enzymes